AGORA2 Pseudomonas aeruginosa PAK: Lysine metabolism
Organism: Pseudomonas aeruginosa PAK
26 reactions and 33 genes.
Reactions are grouped by the subsystem they have in other AGORA2 strains.

reaction | equation | compartment | EC | gene rule | PMID
Delta1-piperideine-2-carboxylate reductase | L-pipecolic acid + NAD+ ⇌ 1-piperideine-2-carboxylate + H+ + NADH | cytoplasm | 1.5.1.21 | Y880_RS03160 | -
Delta1-piperideine-2-carboxylate reductase | L-pipecolic acid + NADP+ ⇌ 1-piperideine-2-carboxylate + H+ + NADPH | cytoplasm | 1.5.1.21 | Y880_RS03160 | -
3-aminobutyryl-CoA ammonia-lyase | L-3-Aminobutyryl-CoA + H+ → crotonoyl-CoA(4-) + Ammonium | cytoplasm | 4.3.1.14 | WP_003119632.1 | -
Lysine biosynthesis AAA pathway 2/AcetylCoA to Lysine | N2-Acetyl-L-aminoadipyl-delta-phosphate + NADPH → N2-Acetyl-L-aminoadipate semialdehyde + NADP+ + phosphate | cytoplasm | - | Y880_RS14605 or WP_003111187.1 or WP_003115016.1 or Y880_RS13610 | -
5-Aminopentanamide amidohydrolase | 5-Aminopentanamide + H2O → 5-Aminopentanoate + Ammonium | cytoplasm | 3.5.1.30 | Y880_RS16140 or Y880_RS16140 | -
5-aminopentanoate:2-oxoglutarate aminotransferase | 5-Aminopentanoate + 2-Oxoglutarate ⇌ L-glutamate + 5-Oxopentanoate | cytoplasm | 2.6.1.48 | - | -
succinyldiaminopimelate transaminase | 2-Oxoglutarate + N-Succinyl-LL-2,6-diaminoheptanedioate ⇌ L-glutamate + N-Succinyl-2-L-amino-6-oxoheptanedioate | cytoplasm | 2.6.1.17 | 1009714.6.1556_10.peg or 1009714.6.4540_8.peg | -
glutarate-semialdehyde:NAD+ oxidoreductase | H2O + NAD+ + 5-Oxopentanoate ⇌ Glutarate + 2 H+ + NADH | cytoplasm | 1.2.1.20 | Y880_RS27935 | -
glutaryl-CoA synthetase | ATP + CoA + Glutarate → ADP + glutaryl-CoA(5-) + phosphate | cytoplasm | 6.2.1.6 | - | -
N2-(D-1-carboxylethyl)-L-lysine:NADP+ oxidoreductase (L-lysine-forming) | H2O + Lysopine + NADP+ ⇌ H+ + L-lysine + NADPH + Pyruvate | cytoplasm | - | WP_003142635.1 or Y880_RS28625 | -
lysine decarboxylase | H+ + L-lysine → 1,5-Diaminopentane + CO2 | cytoplasm | 4.1.1.18 | WP_003095365.1 or Y880_RS06220 | -
Cadaverine aminotranferase | 1,5-Diaminopentane + 2-Oxoglutarate → L-glutamate + H2O + H+ + Piperideine | cytoplasm | - | - | -
Piperideine dehydrogenase | 2 H2O + NAD+ + Piperideine → 5-Aminopentanoate + H+ + NADH | cytoplasm | 1.5.1 | - | -
L-lysine:oxygen 6-oxidoreductase (deaminating) | H2O + L-lysine + O2 → L-allysine + Hydrogen peroxide + Ammonium | cytoplasm | - | Y880_RS03240 | -
Lysine racemase | L-lysine ⇌ D-lysine | cytoplasm | - | Y880_RS13070 or Y880_RS24535 or Y880_RS05760 | -
D-2,6-Diaminohexanoic acid 5,6-aminomutase | D-lysine ⇌ 2,5-Diaminohexanoate | cytoplasm | - | WP_003093150.1 | -
4-hydroxy-tetrahydrodipicolinate synthase | L-Aspartate 4-semialdehyde + Pyruvate ⇌ 4-hydroxy-tetrahydrodipicolinate + H2O + H+ | cytoplasm | - | 1009714.6.4431.peg or 1009714.6.990.peg | -
4-hydroxy-tetrahydrodipicolinate reductase | 4-hydroxy-tetrahydrodipicolinate + H+ + NADH ⇌ H2O + NAD+ + 2,3,4,5-Tetrahydrodipicolinate | cytoplasm | - | 1009714.6.5292.peg | -
tetrahydrodipicolinate succinylase | H2O + Succinyl-CoA + 2,3,4,5-Tetrahydrodipicolinate → CoA + N-Succinyl-2-L-amino-6-oxoheptanedioate | cytoplasm | 2.3.1.117 | 1009714.6.1549.peg | -
N-acetyl-L,L-diaminopimelate deacetylase | H2O + N6-Acetyl-LL-2,6-diaminoheptanedioate ⇌ LL-2,6-Diaminoheptanedioate + Acetate | cytoplasm | 3.5.1.47 | 1009714.6.5836_17.peg | -
diaminopimelate epimerase | LL-2,6-Diaminoheptanedioate ⇌ meso-2,6-Diaminoheptanedioate | cytoplasm | 5.1.1.7 | WP_003114344.1 or Y880_RS25000 | -
diaminopimelate decarboxylase | meso-2,6-Diaminoheptanedioate + H+ → CO2 + L-lysine | cytoplasm | 4.1.1.20 | 1009714.6.2615_22.peg or 1009714.6.5012_22.peg or 1009714.6.5013_22.peg or 1009714.6.5145_21.peg | -
HMR 6975 | S-Adenosyl-L-methionine + Peptidyl-L-lysine → Protein N6-Methyl-L-Lysine + S-Adenosyl-L-homocysteine | cytoplasm | 2.1.1.43 | Y880_RS13865 | -
S-Adenosyl-L-Methionine:Cytochrome-C-L-Lysine N6-Methyltransferase | Protein N6-Methyl-L-Lysine + S-Adenosyl-L-methionine → Protein N6,N6-dimethyl-L-lysine + S-Adenosyl-L-homocysteine | cytoplasm | 2.1.1.43 | Y880_RS13865 | -
L-pipecolate oxidase (1.5.3.7) | L-pipecolic acid + O2 → Hydrogen peroxide + H+ + 1-piperideine-6-carboxylate | cytoplasm | 1.5.3.7 | Y880_RS01935 | -
succinyl-diaminopimelate desuccinylase | H2O + N-Succinyl-LL-2,6-diaminoheptanedioate → LL-2,6-Diaminoheptanedioate + Succinate | cytoplasm | 3.5.1.18 | 1009714.6.4256.peg | -